Pathway: Biotin metabolism - Rhodococcus sp. AH-ZY2
KEGG pathway rhoy00780
Organism: Rhodococcus sp. AH-ZY2 (Prokaryotes > Bacteria > Actinomycetota > Rhodococcus)
The steps and any description are KEGG's general ones. This genome's genes are matched to them by orthology.
Class: Metabolism > Metabolism of cofactors and vitamins

[Biotin biosynthesis, pimeloyl-ACP/CoA => biotin (module M00123, complete in this genome)]
1) Pimeloyl-[acyl-carrier protein] => 8-Amino-7-oxononanoate. Pimeloyl-[acyl-carrier protein] + L-Alanine <=> 8-Amino-7-oxononanoate + Acyl-carrier protein + CO2 (R10124, EC 2.3.1.47). Catalysed by 8-amino-7-oxononanoate synthase: QNA09_12790.
2) New starting compound: Pimeloyl-CoA => 8-Amino-7-oxononanoate. Pimeloyl-CoA + L-Alanine <=> 8-Amino-7-oxononanoate + CoA + CO2 (R03210, EC 2.3.1.47). Catalysed by 8-amino-7-oxononanoate synthase: QNA09_12790.
3) 8-Amino-7-oxononanoate => 7,8-Diaminononanoate. S-Adenosyl-L-methionine + 8-Amino-7-oxononanoate <=> S-Adenosyl-4-methylthio-2-oxobutanoate + 7,8-Diaminononanoate (R03231, EC 2.6.1.62). Catalysed by adenosylmethionine---8-amino-7-oxononanoate aminotransferase: QNA09_12795.
4) 7,8-Diaminononanoate => Dethiobiotin. ATP + 7,8-Diaminononanoate + CO2 <=> ADP + Orthophosphate + Dethiobiotin (R03182, EC 6.3.3.3). Catalysed by dethiobiotin synthetase: bioD (QNA09_12785).
5) Dethiobiotin => Biotin. Dethiobiotin + Sulfur donor + 2 S-Adenosyl-L-methionine + 2 e- + 2 H+ <=> Biotin + 2 L-Methionine + 2 5'-Deoxyadenosine (R01078, EC 2.8.1.6). Catalysed by biotin synthase: bioB (QNA09_12730).

[Further reactions]
* 3-Ketoglutaryl-[acp] methyl ester => 3-Hydroxyglutaryl-[acp] methyl ester. 3-Ketoglutaryl-[acp] methyl ester + NADPH + H+ <=> 3-Hydroxyglutaryl-[acp] methyl ester + NADP+ (R10116, EC 1.1.1.100). Catalysed by 3-oxoacyl-[acyl-carrier protein] reductase: QNA09_02685, QNA09_19470, QNA09_19765, QNA09_20385, QNA09_21125, fabG (QNA09_21190), fabG (QNA09_22280).
* 3-Ketopimeloyl-[acp] methyl ester => 3-Hydroxypimeloyl-[acp] methyl ester. 3-Ketopimeloyl-[acp] methyl ester + NADPH + H+ <=> 3-Hydroxypimeloyl-[acp] methyl ester + NADP+ (R10120, EC 1.1.1.100). Catalysed by 3-oxoacyl-[acyl-carrier protein] reductase: QNA09_02685, QNA09_19470, QNA09_19765, QNA09_20385, QNA09_21125, fabG.
* 8-Amino-7-(carboxyamino)nonanoate => Dethiobiotin. 8-Amino-7-(carboxyamino)nonanoate + ATP <=> Dethiobiotin + ADP + Orthophosphate (R12934, EC 6.3.3.3). Catalysed by dethiobiotin synthetase: bioD.
* Biotin => Biotinyl-5'-AMP. ATP + Biotin <=> Diphosphate + Biotinyl-5'-AMP (R01074, EC 6.3.4.15). Catalysed by BirA family transcriptional regulator, biotin operon repressor / biotin---[acetyl-CoA-carboxylase] ligase: QNA09_14930.
* Biotinyl-5'-AMP => Holo-[carboxylase]. Biotinyl-5'-AMP + Apo-[carboxylase] <=> AMP + Holo-[carboxylase] (R05145, EC 6.3.4.15). Catalysed by BirA family transcriptional regulator, biotin operon repressor / biotin---[acetyl-CoA-carboxylase] ligase: QNA09_14930.
* Biotin sulfoxide => Biotin. Biotin sulfoxide + NADPH + H+ <=> Biotin + NADP+ + H2O (R10127, EC 1.-.-.-). Catalysed by biotin/methionine sulfoxide reductase: QNA09_09910.

[Modules complete in this genome]
* Biotin biosynthesis, pimeloyl-ACP/CoA => biotin (M00123)
